Reactions with no subsystem in Homo sapiens (part 1 of 5)
Subsystem of ecModel (SysBioChalmers/EnzymeConstrained_humanModels), a genome-scale metabolic model of Homo sapiens. It holds 1986 reactions and 1986 genes.

1. prot_A1L3X0_exchange
   -> prot_A1L3X0  (extracellular)
   Genes: ELOVL7

2. prot_A2A3K4_exchange
   -> prot_A2A3K4  (extracellular)
   Genes: PTPDC1

3. prot_A2RU49_exchange
   -> prot_A2RU49  (extracellular)
   Genes: HYKK

4. prot_A5YM72_exchange
   -> prot_A5YM72  (extracellular)
   Genes: CARNS1

5. prot_A6NK58_exchange
   -> prot_A6NK58  (extracellular)
   Genes: LIPT2

6. prot_B0YJ81_exchange
   -> prot_B0YJ81  (extracellular)
   Genes: HACD1

7. prot_B5MD39_exchange
   -> prot_B5MD39  (extracellular)
   Genes: GGTLC3

8. prot_O00116_exchange
   -> prot_O00116  (extracellular)
   Genes: AGPS

9. prot_O00141_exchange
   -> prot_O00141  (extracellular)
   Genes: SGK1

10. prot_O00142_exchange
   -> prot_O00142  (extracellular)
   Genes: TK2

11. prot_O00154_exchange
   -> prot_O00154  (extracellular)
   Genes: ACOT7

12. prot_O00217_exchange
   -> prot_O00217  (extracellular)
   Genes: NDUFS8

13. prot_O00311_exchange
   -> prot_O00311  (extracellular)
   Genes: CDC7

14. prot_O00329_exchange
   -> prot_O00329  (extracellular)
   Genes: PIK3CD

15. prot_O00338_exchange
   -> prot_O00338  (extracellular)
   Genes: SULT1C2

16. prot_O00400_exchange
   -> prot_O00400  (extracellular)
   Genes: SLC33A1

17. prot_O00408_exchange
   -> prot_O00408  (extracellular)
   Genes: PDE2A

18. prot_O00411_exchange
   -> prot_O00411  (extracellular)
   Genes: POLRMT

19. prot_O00429_exchange
   -> prot_O00429  (extracellular)
   Genes: DNM1L

20. prot_O00443_exchange
   -> prot_O00443  (extracellular)
   Genes: PIK3C2A

21. prot_O00444_exchange
   -> prot_O00444  (extracellular)
   Genes: PLK4

22. prot_O00459_exchange
   -> prot_O00459  (extracellular)
   Genes: PIK3R2

23. prot_O00462_exchange
   -> prot_O00462  (extracellular)
   Genes: MANBA

24. prot_O00469_exchange
   -> prot_O00469  (extracellular)
   Genes: PLOD2

25. prot_O00483_exchange
   -> prot_O00483  (extracellular)
   Genes: COXFA4

26. prot_O00506_exchange
   -> prot_O00506  (extracellular)
   Genes: STK25

27. prot_O00743_exchange
   -> prot_O00743  (extracellular)
   Genes: PPP6C

28. prot_O00746_exchange
   -> prot_O00746  (extracellular)
   Genes: NME4

29. prot_O00748_exchange
   -> prot_O00748  (extracellular)
   Genes: CES2

30. prot_O00750_exchange
   -> prot_O00750  (extracellular)
   Genes: PIK3C2B

31. prot_O00754_exchange
   -> prot_O00754  (extracellular)
   Genes: MAN2B1

32. prot_O00763_exchange
   -> prot_O00763  (extracellular)
   Genes: ACACB

33. prot_O00764_exchange
   -> prot_O00764  (extracellular)
   Genes: PDXK

34. prot_O00767_exchange
   -> prot_O00767  (extracellular)
   Genes: SCD

35. prot_O14494_exchange
   -> prot_O14494  (extracellular)
   Genes: PLPP1

36. prot_O14495_exchange
   -> prot_O14495  (extracellular)
   Genes: PLPP3

37. prot_O14521_exchange
   -> prot_O14521  (extracellular)
   Genes: SDHD

38. prot_O14548_exchange
   -> prot_O14548  (extracellular)
   Genes: COX7A2L

39. prot_O14561_exchange
   -> prot_O14561  (extracellular)
   Genes: NDUFAB1

40. prot_O14578_exchange
   -> prot_O14578  (extracellular)
   Genes: CIT

41. prot_O14595_exchange
   -> prot_O14595  (extracellular)
   Genes: CTDSP2

42. prot_O14684_exchange
   -> prot_O14684  (extracellular)
   Genes: PTGES

43. prot_O14686_exchange
   -> prot_O14686  (extracellular)
   Genes: KMT2D

44. prot_O14717_exchange
   -> prot_O14717  (extracellular)
   Genes: TRDMT1

45. prot_O14730_exchange
   -> prot_O14730  (extracellular)
   Genes: RIOK3

46. prot_O14732_exchange
   -> prot_O14732  (extracellular)
   Genes: IMPA2

47. prot_O14733_exchange
   -> prot_O14733  (extracellular)
   Genes: MAP2K7

48. prot_O14734_exchange
   -> prot_O14734  (extracellular)
   Genes: ACOT8

49. prot_O14735_exchange
   -> prot_O14735  (extracellular)
   Genes: CDIPT

50. prot_O14757_exchange
   -> prot_O14757  (extracellular)
   Genes: CHEK1

51. prot_O14772_exchange
   -> prot_O14772  (extracellular)
   Genes: FPGT

52. prot_O14773_exchange
   -> prot_O14773  (extracellular)
   Genes: TPP1

53. prot_O14792_exchange
   -> prot_O14792  (extracellular)
   Genes: HS3ST1

54. prot_O14802_exchange
   -> prot_O14802  (extracellular)
   Genes: POLR3A

55. prot_O14832_exchange
   -> prot_O14832  (extracellular)
   Genes: PHYH

56. prot_O14841_exchange
   -> prot_O14841  (extracellular)
   Genes: OPLAH

57. prot_O14880_exchange
   -> prot_O14880  (extracellular)
   Genes: MGST3

58. prot_O14920_exchange
   -> prot_O14920  (extracellular)
   Genes: IKBKB

59. prot_O14936_exchange
   -> prot_O14936  (extracellular)
   Genes: CASK

60. prot_O14939_exchange
   -> prot_O14939  (extracellular)
   Genes: PLD2

61. prot_O14949_exchange
   -> prot_O14949  (extracellular)
   Genes: UQCRQ

62. prot_O14957_exchange
   -> prot_O14957  (extracellular)
   Genes: UQCR11

63. prot_O14965_exchange
   -> prot_O14965  (extracellular)
   Genes: AURKA

64. prot_O14975_exchange
   -> prot_O14975  (extracellular)
   Genes: SLC27A2

65. prot_O14976_exchange
   -> prot_O14976  (extracellular)
   Genes: GAK

66. prot_O15021_exchange
   -> prot_O15021  (extracellular)
   Genes: MAST4

67. prot_O15047_exchange
   -> prot_O15047  (extracellular)
   Genes: SETD1A

68. prot_O15056_exchange
   -> prot_O15056  (extracellular)
   Genes: SYNJ2

69. prot_O15067_exchange
   -> prot_O15067  (extracellular)
   Genes: PFAS

70. prot_O15075_exchange
   -> prot_O15075  (extracellular)
   Genes: DCLK1

71. prot_O15111_exchange
   -> prot_O15111  (extracellular)
   Genes: CHUK

72. prot_O15120_exchange
   -> prot_O15120  (extracellular)
   Genes: AGPAT2

73. prot_O15121_exchange
   -> prot_O15121  (extracellular)
   Genes: DEGS1

74. prot_O15160_exchange
   -> prot_O15160  (extracellular)
   Genes: POLR1C

75. prot_O15194_exchange
   -> prot_O15194  (extracellular)
   Genes: CTDSPL

76. prot_O15217_exchange
   -> prot_O15217  (extracellular)
   Genes: GSTA4

77. prot_O15228_exchange
   -> prot_O15228  (extracellular)
   Genes: GNPAT

78. prot_O15239_exchange
   -> prot_O15239  (extracellular)
   Genes: NDUFA1

79. prot_O15254_exchange
   -> prot_O15254  (extracellular)
   Genes: ACOX3

80. prot_O15264_exchange
   -> prot_O15264  (extracellular)
   Genes: MAPK13

81. prot_O15269_exchange
   -> prot_O15269  (extracellular)
   Genes: SPTLC1

82. prot_O15270_exchange
   -> prot_O15270  (extracellular)
   Genes: SPTLC2

83. prot_O15294_exchange
   -> prot_O15294  (extracellular)
   Genes: OGT

84. prot_O15297_exchange
   -> prot_O15297  (extracellular)
   Genes: PPM1D

85. prot_O15305_exchange
   -> prot_O15305  (extracellular)
   Genes: ENSG00000140650

86. prot_O15318_exchange
   -> prot_O15318  (extracellular)
   Genes: POLR3G

87. prot_O15327_exchange
   -> prot_O15327  (extracellular)
   Genes: INPP4B

88. prot_O15342_exchange
   -> prot_O15342  (extracellular)
   Genes: ATP6V0E1

89. prot_O15355_exchange
   -> prot_O15355  (extracellular)
   Genes: PPM1G

90. prot_O15357_exchange
   -> prot_O15357  (extracellular)
   Genes: INPPL1

91. prot_O15382_exchange
   -> prot_O15382  (extracellular)
   Genes: BCAT2

92. prot_O15460_exchange
   -> prot_O15460  (extracellular)
   Genes: P4HA2

93. prot_O15466_exchange
   -> prot_O15466  (extracellular)
   Genes: ST8SIA5

94. prot_O15488_exchange
   -> prot_O15488  (extracellular)
   Genes: GYG2

95. prot_O15498_exchange
   -> prot_O15498  (extracellular)
   Genes: YKT6

96. prot_O15504_exchange
   -> prot_O15504  (extracellular)
   Genes: NUP42

97. prot_O15514_exchange
   -> prot_O15514  (extracellular)
   Genes: POLR2D

98. prot_O15530_exchange
   -> prot_O15530  (extracellular)
   Genes: PDPK1

99. prot_O43172_exchange
   -> prot_O43172  (extracellular)
   Genes: PRPF4

100. prot_O43174_exchange
   -> prot_O43174  (extracellular)
   Genes: CYP26A1

101. prot_O43175_exchange
   -> prot_O43175  (extracellular)
   Genes: PHGDH

102. prot_O43181_exchange
   -> prot_O43181  (extracellular)
   Genes: NDUFS4

103. prot_O43187_exchange
   -> prot_O43187  (extracellular)
   Genes: IRAK2

104. prot_O43252_exchange
   -> prot_O43252  (extracellular)
   Genes: PAPSS1

105. prot_O43283_exchange
   -> prot_O43283  (extracellular)
   Genes: MAP3K13

106. prot_O43286_exchange
   -> prot_O43286  (extracellular)
   Genes: B4GALT5

107. prot_O43292_exchange
   -> prot_O43292  (extracellular)
   Genes: GPAA1

108. prot_O43293_exchange
   -> prot_O43293  (extracellular)
   Genes: DAPK3

109. prot_O43306_exchange
   -> prot_O43306  (extracellular)
   Genes: ADCY6

110. prot_O43314_exchange
   -> prot_O43314  (extracellular)
   Genes: PPIP5K2

111. prot_O43318_exchange
   -> prot_O43318  (extracellular)
   Genes: MAP3K7

112. prot_O43353_exchange
   -> prot_O43353  (extracellular)
   Genes: RIPK2

113. prot_O43426_exchange
   -> prot_O43426  (extracellular)
   Genes: SYNJ1

114. prot_O43463_exchange
   -> prot_O43463  (extracellular)
   Genes: SUV39H1

115. prot_O43488_exchange
   -> prot_O43488  (extracellular)
   Genes: AKR7A2

116. prot_O43505_exchange
   -> prot_O43505  (extracellular)
   Genes: B4GAT1

117. prot_O43520_exchange
   -> prot_O43520  (extracellular)
   Genes: ATP8B1

118. prot_O43529_exchange
   -> prot_O43529  (extracellular)
   Genes: CHST10

119. prot_O43570_exchange
   -> prot_O43570  (extracellular)
   Genes: CA12

120. prot_O43674_exchange
   -> prot_O43674  (extracellular)
   Genes: NDUFB5

121. prot_O43676_exchange
   -> prot_O43676  (extracellular)
   Genes: NDUFB3

122. prot_O43677_exchange
   -> prot_O43677  (extracellular)
   Genes: NDUFC1

123. prot_O43678_exchange
   -> prot_O43678  (extracellular)
   Genes: NDUFA2

124. prot_O43683_exchange
   -> prot_O43683  (extracellular)
   Genes: BUB1

125. prot_O43688_exchange
   -> prot_O43688  (extracellular)
   Genes: PLPP2

126. prot_O43708_exchange
   -> prot_O43708  (extracellular)
   Genes: GSTZ1

127. prot_O43741_exchange
   -> prot_O43741  (extracellular)
   Genes: PRKAB2

128. prot_O43747_exchange
   -> prot_O43747  (extracellular)
   Genes: AP1G1

129. prot_O43766_exchange
   -> prot_O43766  (extracellular)
   Genes: LIAS

130. prot_O43776_exchange
   -> prot_O43776  (extracellular)
   Genes: NARS1

131. prot_O43781_exchange
   -> prot_O43781  (extracellular)
   Genes: DYRK3

132. prot_O43820_exchange
   -> prot_O43820  (extracellular)
   Genes: HYAL3

133. prot_O43822_exchange
   -> prot_O43822  (extracellular)
   Genes: CFAP410

134. prot_O43837_exchange
   -> prot_O43837  (extracellular)
   Genes: IDH3B

135. prot_O43865_exchange
   -> prot_O43865  (extracellular)
   Genes: AHCYL1

136. prot_O43909_exchange
   -> prot_O43909  (extracellular)
   Genes: EXTL3

137. prot_O43920_exchange
   -> prot_O43920  (extracellular)
   Genes: NDUFS5

138. prot_O43924_exchange
   -> prot_O43924  (extracellular)
   Genes: PDE6D

139. prot_O60218_exchange
   -> prot_O60218  (extracellular)
   Genes: AKR1B10

140. prot_O60229_exchange
   -> prot_O60229  (extracellular)
   Genes: KALRN

141. prot_O60243_exchange
   -> prot_O60243  (extracellular)
   Genes: HS6ST1

142. prot_O60266_exchange
   -> prot_O60266  (extracellular)
   Genes: ADCY3

143. prot_O60285_exchange
   -> prot_O60285  (extracellular)
   Genes: NUAK1

144. prot_O60307_exchange
   -> prot_O60307  (extracellular)
   Genes: MAST3

145. prot_O60331_exchange
   -> prot_O60331  (extracellular)
   Genes: PIP5K1C

146. prot_O60346_exchange
   -> prot_O60346  (extracellular)
   Genes: PHLPP1

147. prot_O60427_exchange
   -> prot_O60427  (extracellular)
   Genes: FADS1

148. prot_O60476_exchange
   -> prot_O60476  (extracellular)
   Genes: MAN1A2

149. prot_O60488_exchange
   -> prot_O60488  (extracellular)
   Genes: ACSL4

150. prot_O60503_exchange
   -> prot_O60503  (extracellular)
   Genes: ADCY9

151. prot_O60512_exchange
   -> prot_O60512  (extracellular)
   Genes: B4GALT3

152. prot_O60513_exchange
   -> prot_O60513  (extracellular)
   Genes: B4GALT4

153. prot_O60547_exchange
   -> prot_O60547  (extracellular)
   Genes: GMDS

154. prot_O60566_exchange
   -> prot_O60566  (extracellular)
   Genes: BUB1B

155. prot_O60568_exchange
   -> prot_O60568  (extracellular)
   Genes: PLOD3

156. prot_O60658_exchange
   -> prot_O60658  (extracellular)
   Genes: PDE8A

157. prot_O60671_exchange
   -> prot_O60671  (extracellular)
   Genes: RAD1

158. prot_O60673_exchange
   -> prot_O60673  (extracellular)
   Genes: REV3L

159. prot_O60674_exchange
   -> prot_O60674  (extracellular)
   Genes: JAK2

160. prot_O60701_exchange
   -> prot_O60701  (extracellular)
   Genes: UGDH

161. prot_O60725_exchange
   -> prot_O60725  (extracellular)
   Genes: ICMT

162. prot_O60729_exchange
   -> prot_O60729  (extracellular)
   Genes: CDC14B

163. prot_O60733_exchange
   -> prot_O60733  (extracellular)
   Genes: PLA2G6

164. prot_O60762_exchange
   -> prot_O60762  (extracellular)
   Genes: DPM1

165. prot_O60825_exchange
   -> prot_O60825  (extracellular)
   Genes: PFKFB2

166. prot_O60906_exchange
   -> prot_O60906  (extracellular)
   Genes: SMPD2

167. prot_O60909_exchange
   -> prot_O60909  (extracellular)
   Genes: B4GALT2

168. prot_O60911_exchange
   -> prot_O60911  (extracellular)
   Genes: CTSV

169. prot_O75061_exchange
   -> prot_O75061  (extracellular)
   Genes: DNAJC6

170. prot_O75063_exchange
   -> prot_O75063  (extracellular)
   Genes: FAM20B

171. prot_O75106_exchange
   -> prot_O75106  (extracellular)
   Genes: AOC2

172. prot_O75116_exchange
   -> prot_O75116  (extracellular)
   Genes: ROCK2

173. prot_O75147_exchange
   -> prot_O75147  (extracellular)
   Genes: OBSL1

174. prot_O75191_exchange
   -> prot_O75191  (extracellular)
   Genes: XYLB

175. prot_O75192_exchange
   -> prot_O75192  (extracellular)
   Genes: PEX11A

176. prot_O75223_exchange
   -> prot_O75223  (extracellular)
   Genes: GGCT

177. prot_O75251_exchange
   -> prot_O75251  (extracellular)
   Genes: NDUFS7

178. prot_O75306_exchange
   -> prot_O75306  (extracellular)
   Genes: NDUFS2

179. prot_O75319_exchange
   -> prot_O75319  (extracellular)
   Genes: DUSP11

180. prot_O75348_exchange
   -> prot_O75348  (extracellular)
   Genes: ATP6V1G1

181. prot_O75354_exchange
   -> prot_O75354  (extracellular)
   Genes: ENTPD6

182. prot_O75355_exchange
   -> prot_O75355  (extracellular)
   Genes: ENTPD3

183. prot_O75356_exchange
   -> prot_O75356  (extracellular)
   Genes: ENTPD5

184. prot_O75365_exchange
   -> prot_O75365  (extracellular)
   Genes: PTP4A3

185. prot_O75380_exchange
   -> prot_O75380  (extracellular)
   Genes: NDUFS6

186. prot_O75385_exchange
   -> prot_O75385  (extracellular)
   Genes: ULK1

187. prot_O75390_exchange
   -> prot_O75390  (extracellular)
   Genes: CS

188. prot_O75414_exchange
   -> prot_O75414  (extracellular)
   Genes: NME6

189. prot_O75417_exchange
   -> prot_O75417  (extracellular)
   Genes: POLQ

190. prot_O75438_exchange
   -> prot_O75438  (extracellular)
   Genes: NDUFB1

191. prot_O75460_exchange
   -> prot_O75460  (extracellular)
   Genes: ERN1

192. prot_O75489_exchange
   -> prot_O75489  (extracellular)
   Genes: NDUFS3

193. prot_O75509_exchange
   -> prot_O75509  (extracellular)
   Genes: TNFRSF21

194. prot_O75521_exchange
   -> prot_O75521  (extracellular)
   Genes: ECI2

195. prot_O75575_exchange
   -> prot_O75575  (extracellular)
   Genes: CRCP

196. prot_O75582_exchange
   -> prot_O75582  (extracellular)
   Genes: RPS6KA5

197. prot_O75600_exchange
   -> prot_O75600  (extracellular)
   Genes: GCAT

198. prot_O75608_exchange
   -> prot_O75608  (extracellular)
   Genes: LYPLA1

199. prot_O75676_exchange
   -> prot_O75676  (extracellular)
   Genes: RPS6KA4

200. prot_O75688_exchange
   -> prot_O75688  (extracellular)
   Genes: PPM1B

201. prot_O75694_exchange
   -> prot_O75694  (extracellular)
   Genes: NUP155

202. prot_O75716_exchange
   -> prot_O75716  (extracellular)
   Genes: STK16

203. prot_O75752_exchange
   -> prot_O75752  (extracellular)
   Genes: B3GALNT1

204. prot_O75828_exchange
   -> prot_O75828  (extracellular)
   Genes: CBR3

205. prot_O75844_exchange
   -> prot_O75844  (extracellular)
   Genes: ZMPSTE24

206. prot_O75845_exchange
   -> prot_O75845  (extracellular)
   Genes: SC5D

207. prot_O75874_exchange
   -> prot_O75874  (extracellular)
   Genes: IDH1

208. prot_O75907_exchange
   -> prot_O75907  (extracellular)
   Genes: DGAT1

209. prot_O75911_exchange
   -> prot_O75911  (extracellular)
   Genes: DHRS3

210. prot_O75912_exchange
   -> prot_O75912  (extracellular)
   Genes: DGKI

211. prot_O75914_exchange
   -> prot_O75914  (extracellular)
   Genes: PAK3

212. prot_O75936_exchange
   -> prot_O75936  (extracellular)
   Genes: BBOX1

213. prot_O75947_exchange
   -> prot_O75947  (extracellular)
   Genes: ATP5PD

214. prot_O75962_exchange
   -> prot_O75962  (extracellular)
   Genes: TRIO

215. prot_O75964_exchange
   -> prot_O75964  (extracellular)
   Genes: ATP5MG

216. prot_O76039_exchange
   -> prot_O76039  (extracellular)
   Genes: CDKL5

217. prot_O76062_exchange
   -> prot_O76062  (extracellular)
   Genes: TM7SF2

218. prot_O76074_exchange
   -> prot_O76074  (extracellular)
   Genes: PDE5A

219. prot_O76083_exchange
   -> prot_O76083  (extracellular)
   Genes: PDE9A

220. prot_O94766_exchange
   -> prot_O94766  (extracellular)
   Genes: B3GAT3

221. prot_O94768_exchange
   -> prot_O94768  (extracellular)
   Genes: STK17B

222. prot_O94777_exchange
   -> prot_O94777  (extracellular)
   Genes: DPM2

223. prot_O94788_exchange
   -> prot_O94788  (extracellular)
   Genes: ALDH1A2

224. prot_O94804_exchange
   -> prot_O94804  (extracellular)
   Genes: STK10

225. prot_O94806_exchange
   -> prot_O94806  (extracellular)
   Genes: PRKD3

226. prot_O94808_exchange
   -> prot_O94808  (extracellular)
   Genes: GFPT2

227. prot_O94921_exchange
   -> prot_O94921  (extracellular)
   Genes: CDK14

228. prot_O94923_exchange
   -> prot_O94923  (extracellular)
   Genes: GLCE

229. prot_O94925_exchange
   -> prot_O94925  (extracellular)
   Genes: GLS

230. prot_O95059_exchange
   -> prot_O95059  (extracellular)
   Genes: RPP14

231. prot_O95139_exchange
   -> prot_O95139  (extracellular)
   Genes: NDUFB6

232. prot_O95167_exchange
   -> prot_O95167  (extracellular)
   Genes: NDUFA3

233. prot_O95168_exchange
   -> prot_O95168  (extracellular)
   Genes: NDUFB4

234. prot_O95169_exchange
   -> prot_O95169  (extracellular)
   Genes: NDUFB8

235. prot_O95178_exchange
   -> prot_O95178  (extracellular)
   Genes: NDUFB2

236. prot_O95292_exchange
   -> prot_O95292  (extracellular)
   Genes: VAPB

237. prot_O95298_exchange
   -> prot_O95298  (extracellular)
   Genes: NDUFC2

238. prot_O95299_exchange
   -> prot_O95299  (extracellular)
   Genes: NDUFA10

239. prot_O95336_exchange
   -> prot_O95336  (extracellular)
   Genes: PGLS

240. prot_O95340_exchange
   -> prot_O95340  (extracellular)
   Genes: PAPSS2

241. prot_O95372_exchange
   -> prot_O95372  (extracellular)
   Genes: LYPLA2

242. prot_O95382_exchange
   -> prot_O95382  (extracellular)
   Genes: MAP3K6

243. prot_O95394_exchange
   -> prot_O95394  (extracellular)
   Genes: PGM3

244. prot_O95395_exchange
   -> prot_O95395  (extracellular)
   Genes: GCNT3

245. prot_O95427_exchange
   -> prot_O95427  (extracellular)
   Genes: PIGN

246. prot_O95455_exchange
   -> prot_O95455  (extracellular)
   Genes: TGDS

247. prot_O95470_exchange
   -> prot_O95470  (extracellular)
   Genes: SGPL1

248. prot_O95477_exchange
   -> prot_O95477  (extracellular)
   Genes: ABCA1

249. prot_O95479_exchange
   -> prot_O95479  (extracellular)
   Genes: H6PD

250. prot_O95544_exchange
   -> prot_O95544  (extracellular)
   Genes: NADK

251. prot_O95573_exchange
   -> prot_O95573  (extracellular)
   Genes: ACSL3

252. prot_O95602_exchange
   -> prot_O95602  (extracellular)
   Genes: POLR1A

253. prot_O95670_exchange
   -> prot_O95670  (extracellular)
   Genes: ATP6V1G2

254. prot_O95674_exchange
   -> prot_O95674  (extracellular)
   Genes: CDS2

255. prot_O95747_exchange
   -> prot_O95747  (extracellular)
   Genes: OXSR1

256. prot_O95749_exchange
   -> prot_O95749  (extracellular)
   Genes: GGPS1

257. prot_O95819_exchange
   -> prot_O95819  (extracellular)
   Genes: MAP4K4

258. prot_O95822_exchange
   -> prot_O95822  (extracellular)
   Genes: MLYCD

259. prot_O95835_exchange
   -> prot_O95835  (extracellular)
   Genes: LATS1

260. prot_O95848_exchange
   -> prot_O95848  (extracellular)
   Genes: NUDT14

261. prot_O95861_exchange
   -> prot_O95861  (extracellular)
   Genes: BPNT1

262. prot_O95864_exchange
   -> prot_O95864  (extracellular)
   Genes: FADS2

263. prot_O95989_exchange
   -> prot_O95989  (extracellular)
   Genes: NUDT3

264. prot_O95992_exchange
   -> prot_O95992  (extracellular)
   Genes: CH25H

265. prot_O95998_exchange
   -> prot_O95998  (extracellular)
   Genes: IL18BP

266. prot_O96000_exchange
   -> prot_O96000  (extracellular)
   Genes: NDUFB10

267. prot_O96007_exchange
   -> prot_O96007  (extracellular)
   Genes: MOCS2

268. prot_O96009_exchange
   -> prot_O96009  (extracellular)
   Genes: NAPSA

269. prot_O96013_exchange
   -> prot_O96013  (extracellular)
   Genes: PAK4

270. prot_O96017_exchange
   -> prot_O96017  (extracellular)
   Genes: CHEK2

271. prot_O96024_exchange
   -> prot_O96024  (extracellular)
   Genes: B3GALT4

272. prot_O96028_exchange
   -> prot_O96028  (extracellular)
   Genes: NSD2

273. prot_P00156_exchange
   -> prot_P00156  (extracellular)
   Genes: MT-CYB

274. prot_P00338_exchange
   -> prot_P00338  (extracellular)
   Genes: LDHA

275. prot_P00367_exchange
   -> prot_P00367  (extracellular)
   Genes: GLUD1

276. prot_P00374_exchange
   -> prot_P00374  (extracellular)
   Genes: DHFR

277. prot_P00387_exchange
   -> prot_P00387  (extracellular)
   Genes: CYB5R3

278. prot_P00390_exchange
   -> prot_P00390  (extracellular)
   Genes: GSR

279. prot_P00395_exchange
   -> prot_P00395  (extracellular)
   Genes: MT-CO1

280. prot_P00403_exchange
   -> prot_P00403  (extracellular)
   Genes: MT-CO2

281. prot_P00414_exchange
   -> prot_P00414  (extracellular)
   Genes: MT-CO3

282. prot_P00441_exchange
   -> prot_P00441  (extracellular)
   Genes: SOD1

283. prot_P00491_exchange
   -> prot_P00491  (extracellular)
   Genes: PNP

284. prot_P00492_exchange
   -> prot_P00492  (extracellular)
   Genes: HPRT1

285. prot_P00505_exchange
   -> prot_P00505  (extracellular)
   Genes: GOT2

286. prot_P00519_exchange
   -> prot_P00519  (extracellular)
   Genes: ABL1

287. prot_P00533_exchange
   -> prot_P00533  (extracellular)
   Genes: EGFR

288. prot_P00558_exchange
   -> prot_P00558  (extracellular)
   Genes: PGK1

289. prot_P00568_exchange
   -> prot_P00568  (extracellular)
   Genes: AK1

290. prot_P00813_exchange
   -> prot_P00813  (extracellular)
   Genes: ADA

291. prot_P00846_exchange
   -> prot_P00846  (extracellular)
   Genes: MT-ATP6

292. prot_P00918_exchange
   -> prot_P00918  (extracellular)
   Genes: CA2

293. prot_P00966_exchange
   -> prot_P00966  (extracellular)
   Genes: ASS1

294. prot_P02794_exchange
   -> prot_P02794  (extracellular)
   Genes: FTH1

295. prot_P03886_exchange
   -> prot_P03886  (extracellular)
   Genes: MT-ND1

296. prot_P03891_exchange
   -> prot_P03891  (extracellular)
   Genes: MT-ND2

297. prot_P03897_exchange
   -> prot_P03897  (extracellular)
   Genes: MT-ND3

298. prot_P03901_exchange
   -> prot_P03901  (extracellular)
   Genes: MT-ND4L

299. prot_P03905_exchange
   -> prot_P03905  (extracellular)
   Genes: MT-ND4

300. prot_P03915_exchange
   -> prot_P03915  (extracellular)
   Genes: MT-ND5

301. prot_P03923_exchange
   -> prot_P03923  (extracellular)
   Genes: MT-ND6

302. prot_P03928_exchange
   -> prot_P03928  (extracellular)
   Genes: MT-ATP8

303. prot_P04035_exchange
   -> prot_P04035  (extracellular)
   Genes: HMGCR

304. prot_P04040_exchange
   -> prot_P04040  (extracellular)
   Genes: CAT

305. prot_P04049_exchange
   -> prot_P04049  (extracellular)
   Genes: RAF1

306. prot_P04062_exchange
   -> prot_P04062  (extracellular)
   Genes: GBA1

307. prot_P04066_exchange
   -> prot_P04066  (extracellular)
   Genes: FUCA1

308. prot_P04075_exchange
   -> prot_P04075  (extracellular)
   Genes: ALDOA

309. prot_P04179_exchange
   -> prot_P04179  (extracellular)
   Genes: SOD2

310. prot_P04180_exchange
   -> prot_P04180  (extracellular)
   Genes: LCAT

311. prot_P04181_exchange
   -> prot_P04181  (extracellular)
   Genes: OAT

312. prot_P04183_exchange
   -> prot_P04183  (extracellular)
   Genes: TK1

313. prot_P04406_exchange
   -> prot_P04406  (extracellular)
   Genes: GAPDH

314. prot_P04424_exchange
   -> prot_P04424  (extracellular)
   Genes: ASL

315. prot_P04626_exchange
   -> prot_P04626  (extracellular)
   Genes: ERBB2

316. prot_P04798_exchange
   -> prot_P04798  (extracellular)
   Genes: CYP1A1

317. prot_P04818_exchange
   -> prot_P04818  (extracellular)
   Genes: TYMS

318. prot_P04843_exchange
   -> prot_P04843  (extracellular)
   Genes: RPN1

319. prot_P04844_exchange
   -> prot_P04844  (extracellular)
   Genes: RPN2

320. prot_P05023_exchange
   -> prot_P05023  (extracellular)
   Genes: ATP1A1

321. prot_P05026_exchange
   -> prot_P05026  (extracellular)
   Genes: ATP1B1

322. prot_P05091_exchange
   -> prot_P05091  (extracellular)
   Genes: ALDH2

323. prot_P05165_exchange
   -> prot_P05165  (extracellular)
   Genes: PCCA

324. prot_P05166_exchange
   -> prot_P05166  (extracellular)
   Genes: PCCB

325. prot_P05177_exchange
   -> prot_P05177  (extracellular)
   Genes: CYP1A2

326. prot_P05181_exchange
   -> prot_P05181  (extracellular)
   Genes: CYP2E1

327. prot_P05187_exchange
   -> prot_P05187  (extracellular)
   Genes: ALPP

328. prot_P05413_exchange
   -> prot_P05413  (extracellular)
   Genes: FABP3

329. prot_P05423_exchange
   -> prot_P05423  (extracellular)
   Genes: POLR3D

330. prot_P05496_exchange
   -> prot_P05496  (extracellular)
   Genes: ATP5MC1

331. prot_P06132_exchange
   -> prot_P06132  (extracellular)
   Genes: UROD

332. prot_P06133_exchange
   -> prot_P06133  (extracellular)
   Genes: UGT2B4

333. prot_P06213_exchange
   -> prot_P06213  (extracellular)
   Genes: INSR

334. prot_P06241_exchange
   -> prot_P06241  (extracellular)
   Genes: FYN

335. prot_P06276_exchange
   -> prot_P06276  (extracellular)
   Genes: BCHE

336. prot_P06280_exchange
   -> prot_P06280  (extracellular)
   Genes: GLA

337. prot_P06493_exchange
   -> prot_P06493  (extracellular)
   Genes: CDK1

338. prot_P06576_exchange
   -> prot_P06576  (extracellular)
   Genes: ATP5F1B

339. prot_P06733_exchange
   -> prot_P06733  (extracellular)
   Genes: ENO1

340. prot_P06737_exchange
   -> prot_P06737  (extracellular)
   Genes: PYGL

341. prot_P06744_exchange
   -> prot_P06744  (extracellular)
   Genes: GPI

342. prot_P06746_exchange
   -> prot_P06746  (extracellular)
   Genes: POLB

343. prot_P06865_exchange
   -> prot_P06865  (extracellular)
   Genes: HEXA

344. prot_P07099_exchange
   -> prot_P07099  (extracellular)
   Genes: EPHX1

345. prot_P07195_exchange
   -> prot_P07195  (extracellular)
   Genes: LDHB

346. prot_P07203_exchange
   -> prot_P07203  (extracellular)
   Genes: GPX1

347. prot_P07311_exchange
   -> prot_P07311  (extracellular)
   Genes: ACYP1

348. prot_P07333_exchange
   -> prot_P07333  (extracellular)
   Genes: CSF1R

349. prot_P07339_exchange
   -> prot_P07339  (extracellular)
   Genes: CTSD

350. prot_P07602_exchange
   -> prot_P07602  (extracellular)
   Genes: PSAP

351. prot_P07686_exchange
   -> prot_P07686  (extracellular)
   Genes: HEXB

352. prot_P07711_exchange
   -> prot_P07711  (extracellular)
   Genes: CTSL

353. prot_P07738_exchange
   -> prot_P07738  (extracellular)
   Genes: BPGM

354. prot_P07741_exchange
   -> prot_P07741  (extracellular)
   Genes: APRT

355. prot_P07814_exchange
   -> prot_P07814  (extracellular)
   Genes: EPRS1

356. prot_P07858_exchange
   -> prot_P07858  (extracellular)
   Genes: CTSB

357. prot_P07902_exchange
   -> prot_P07902  (extracellular)
   Genes: GALT

358. prot_P07919_exchange
   -> prot_P07919  (extracellular)
   Genes: UQCRH

359. prot_P07947_exchange
   -> prot_P07947  (extracellular)
   Genes: YES1

360. prot_P07948_exchange
   -> prot_P07948  (extracellular)
   Genes: LYN

361. prot_P07954_exchange
   -> prot_P07954  (extracellular)
   Genes: FH

362. prot_P08069_exchange
   -> prot_P08069  (extracellular)
   Genes: IGF1R

363. prot_P08236_exchange
   -> prot_P08236  (extracellular)
   Genes: GUSB

364. prot_P08237_exchange
   -> prot_P08237  (extracellular)
   Genes: PFKM

365. prot_P08243_exchange
   -> prot_P08243  (extracellular)
   Genes: ASNS

366. prot_P08294_exchange
   -> prot_P08294  (extracellular)
   Genes: SOD3

367. prot_P08397_exchange
   -> prot_P08397  (extracellular)
   Genes: HMBS

368. prot_P08559_exchange
   -> prot_P08559  (extracellular)
   Genes: PDHA1

369. prot_P08574_exchange
   -> prot_P08574  (extracellular)
   Genes: CYC1

370. prot_P08581_exchange
   -> prot_P08581  (extracellular)
   Genes: MET

371. prot_P08684_exchange
   -> prot_P08684  (extracellular)
   Genes: CYP3A4

372. prot_P08842_exchange
   -> prot_P08842  (extracellular)
   Genes: STS

373. prot_P09104_exchange
   -> prot_P09104  (extracellular)
   Genes: ENO2

374. prot_P09110_exchange
   -> prot_P09110  (extracellular)
   Genes: ACAA1

375. prot_P09211_exchange
   -> prot_P09211  (extracellular)
   Genes: GSTP1

376. prot_P09417_exchange
   -> prot_P09417  (extracellular)
   Genes: QDPR

377. prot_P09455_exchange
   -> prot_P09455  (extracellular)
   Genes: RBP1

378. prot_P09467_exchange
   -> prot_P09467  (extracellular)
   Genes: FBP1

379. prot_P09543_exchange
   -> prot_P09543  (extracellular)
   Genes: CNP

380. prot_P09601_exchange
   -> prot_P09601  (extracellular)
   Genes: HMOX1

381. prot_P09619_exchange
   -> prot_P09619  (extracellular)
   Genes: PDGFRB

382. prot_P09622_exchange
   -> prot_P09622  (extracellular)
   Genes: DLD

383. prot_P09668_exchange
   -> prot_P09668  (extracellular)
   Genes: CTSH

384. prot_P09669_exchange
   -> prot_P09669  (extracellular)
   Genes: COX6C

385. prot_P09848_exchange
   -> prot_P09848  (extracellular)
   Genes: LCT

386. prot_P09884_exchange
   -> prot_P09884  (extracellular)
   Genes: POLA1

387. prot_P09917_exchange
   -> prot_P09917  (extracellular)
   Genes: ALOX5

388. prot_P09960_exchange
   -> prot_P09960  (extracellular)
   Genes: LTA4H

389. prot_P09972_exchange
   -> prot_P09972  (extracellular)
   Genes: ALDOC

390. prot_P0C869_exchange
   -> prot_P0C869  (extracellular)
   Genes: PLA2G4B

391. prot_P0CG30_exchange
   -> prot_P0CG30  (extracellular)
   Genes: GSTT2B

392. prot_P0DMM9_exchange
   -> prot_P0DMM9  (extracellular)
   Genes: SULT1A3

393. prot_P0DMN0_exchange
   -> prot_P0DMN0  (extracellular)
   Genes: SULT1A4

394. prot_P0DP23_exchange
   -> prot_P0DP23  (extracellular)
   Genes: CALM1

395. prot_P0DP24_exchange
   -> prot_P0DP24  (extracellular)
   Genes: CALM2

396. prot_P0DP25_exchange
   -> prot_P0DP25  (extracellular)
   Genes: CALM3

397. prot_P10176_exchange
   -> prot_P10176  (extracellular)
   Genes: COX8A

398. prot_P10253_exchange
   -> prot_P10253  (extracellular)
   Genes: GAA

399. prot_P10398_exchange
   -> prot_P10398  (extracellular)
   Genes: ARAF

400. prot_P10515_exchange
   -> prot_P10515  (extracellular)
   Genes: DLAT

401. prot_P10586_exchange
   -> prot_P10586  (extracellular)
   Genes: PTPRF

402. prot_P10599_exchange
   -> prot_P10599  (extracellular)
   Genes: TXN